Alternate Carbon in an organism or community that the file does not name
Subsystem of 23974 (SBRG/Pseudomonas_putida_GEMs), a genome-scale metabolic model of an organism or community that the file does not name. It holds 3 reactions and 3 genes.
The model file names no subsystems; reactions are grouped by the subsystem or pathway that their identifiers have in BiGG, VMH, KEGG or MetaCyc, so a group may be only a fragment of its pathway.

reaction | equation | compartment | EC | gene rule | PMID
Trans aconitate methyltransferase | Trans-Aconitate + S-Adenosyl-L-methionine => E-3-carboxy-2-pentenedioate 6-methyl ester + S-Adenosyl-L-homocysteine | cytosol | 2.1.1.144 | PP_2545 | -
Manose epimerase | D-Mannose <=> D-Glucose | cytosol | - | PP_1014 | -
Ring_1_2_epoxyphenylacetyl_CoA thioesterase | H2O + Ring 1,2-epoxyphenylacetyl-CoA => CoA + Ring 1 2 epoxyphenylacetate | cytosol | - | PP_3285 | -